Cardiolipin Biosynthesis CL(14:0/20:0/22:0/i-22:0) (SMP0201611, PW203304)

Organism: Homo sapiens
Category: Metabolic

Summary:
Cardiolipin (CL) is an important component of the inner mitochondrial membrane where it constitutes about 20% of the total lipid composition. It is essential for the optimal function of numerous enzymes that are involved in mitochondrial energy metabolism (Wikipedia). Cardiolipin biosynthesis occurs mainly in the mitochondria, but there also exists an alternative synthesis route for CDP-diacylglycerol that takes place in the endoplasmic reticulum. This second route may supplement this pathway. All membrane-localized enzymes are coloured dark green in the image. First, dihydroxyacetone phosphate (or glycerone phosphate) from glycolysis is used by the cytosolic enzyme glycerol-3-phosphate dehydrogenase [NAD(+)] to synthesize sn-glycerol 3-phosphate. Second, the mitochondrial outer membrane enzyme glycerol-3-phosphate acyltransferase esterifies an acyl-group to the sn-1 position of sn-glycerol 3-phosphate to form 1-acyl-sn-glycerol 3-phosphate (lysophosphatidic acid or LPA). Third, the enzyme 1-acyl-sn-glycerol-3-phosphate acyltransferase converts LPA into phosphatidic acid (PA or 1,2-diacyl-sn-glycerol 3-phosphate) by esterifying an acyl-group to the sn-2 position of the glycerol backbone. PA is then transferred to the inner mitochondrial membrane to continue cardiolipin synthesis. Fourth, magnesium-dependent phosphatidate cytidylyltransferase catalyzes the conversion of PA into CDP-diacylglycerol. Fifth, CDP-diacylglycerol--glycerol-3-phosphate 3-phosphatidyltransferase synthesizes phosphatidylglycerophosphate (PGP). Sixth, phosphatidylglycerophosphatase and protein-tyrosine phosphatase dephosphorylates PGP to form phosphatidylglycerol (PG). Last, cardiolipin synthase catalyzes the synthesis of cardiolipin by transferring a phosphatidyl group from a second CDP-diacylglycerol to PG. It requires a divalent metal cation cofactor.

References:
PMID 16678169, PMID 21173190, PMID 22409430, PMID 16460752, PMID 24549054, PMID 7772607, PMID 14702039, PMID 17974005